One subsystem of BOFsensitivity_Yl (jdtibochab/sensitivityAnalysis), a genome-scale metabolic model of Yarrowia lipolytica CLIB122: 16 reactions and 9 genes.

1. acetyl-Coa carboxylase, EC 6.4.1.2
   ATP + Acetyl-CoA + Bicarbonate => H+ + Phosphate + ADP + Malonyl-CoA  (mitochondrion)
   Genes: YALI0C11407g

2. malonyl-CoA-ACP transacylase
   Acyl carrier protein + Malonyl-CoA <=> CoA + carboxyacetyl-ACP  (mitochondrion)
   Genes: (YALI0F30679g and YALI0A19096g and YALI0C19624g and YALI0D14850g) or (YALI0D24629g and YALI0F29975g and YALI0E18590g)

3. B-ketoacyl-ACP synthase (acetoacetyl-ACP)
   H+ + Acetyl-ACP + carboxyacetyl-ACP => CO2 + Acyl carrier protein + Acetoacetyl-ACP  (mitochondrion)
   Genes: YALI0F30679g and YALI0D14850g

4. acetyl-CoA ACP transacylase, EC 2.3.1.-, 2.3.1.179, 2.3.1.180
   Acetyl-CoA + Acyl carrier protein <=> CoA + Acetyl-ACP  (mitochondrion)
   Genes: (YALI0F30679g and YALI0A19096g and YALI0C19624g and YALI0D14850g) or (YALI0D24629g and YALI0F29975g and YALI0E18590g)

5. 3-oxoacyl-ACP reductase (3-hydroxybutanoyl-ACP)
   H+ + NADPH + Acetoacetyl-ACP => NADP+ + (R)-3-Hydroxybutanoyl-[acyl-carrier protein]  (mitochondrion)
   Genes: YALI0F29975g

6. 3-hydroxyacyl-thioester dehydratase (trans-but-2-enoyl-ACP)
   (R)-3-Hydroxybutanoyl-[acyl-carrier protein] <=> H2O + trans-but-2-enoyl-ACP  (mitochondrion)
   Genes: YALI0A19096g

7. enoyl-ACP reductase (butanoyl-ACP)
   H+ + NADPH + trans-but-2-enoyl-ACP => NADP+ + Butyryl-ACP (n-C4:0ACP)  (mitochondrion)
   Genes: YALI0C19624g

8. B-ketoacyl-ACP synthase (3-oxo-hexanoyl-ACP)
   H+ + carboxyacetyl-ACP + Butyryl-ACP (n-C4:0ACP) => CO2 + Acyl carrier protein + 3-Oxohexanoyl-[acyl-carrier protein]  (mitochondrion)
   Genes: YALI0F30679g and YALI0D14850g

9. 3-oxoacyl-ACP reductase (3-hydroxyhexanoyl-ACP)
   H+ + NADPH + 3-Oxohexanoyl-[acyl-carrier protein] => NADP+ + (R)-3-Hydroxyhexanoyl-[acyl-carrier protein]  (mitochondrion)
   Genes: YALI0F29975g

10. 3-hydroxyacyl-thioester dehydratase (trans-hex-2-enoyl-ACP)
   (R)-3-Hydroxyhexanoyl-[acyl-carrier protein] <=> H2O + Trans-Hex-2-enoyl-[acyl-carrier protein]  (mitochondrion)
   Genes: YALI0A19096g

11. enoyl-ACP reductase (hexanoyl-ACP)
   H+ + NADPH + Trans-Hex-2-enoyl-[acyl-carrier protein] => NADP+ + Hexanoyl-ACP (n-C6:0ACP)  (mitochondrion)
   Genes: YALI0C19624g

12. B-ketoacyl-ACP synthase (3-oxo-octanoyl-ACP)
   H+ + carboxyacetyl-ACP + Hexanoyl-ACP (n-C6:0ACP) => CO2 + Acyl carrier protein + 3-Oxooctanoyl-[acyl-carrier protein]  (mitochondrion)
   Genes: YALI0F30679g and YALI0D14850g

13. 3-oxoacyl-ACP reductase (3-hydroxyoctanoyl-ACP)
   H+ + NADPH + 3-Oxooctanoyl-[acyl-carrier protein] => NADP+ + (R)-3-Hydroxyoctanoyl-[acyl-carrier protein]  (mitochondrion)
   Genes: YALI0F29975g

14. 3-hydroxyacyl-thioester dehydratase (trans-oct-2-enoyl-ACP)
   (R)-3-Hydroxyoctanoyl-[acyl-carrier protein] <=> H2O + trans-oct-2-enoyl-ACP  (mitochondrion)
   Genes: YALI0A19096g

15. enoyl-ACP reductase (octanoyl-ACP)
   H+ + NADPH + trans-oct-2-enoyl-ACP => NADP+ + Octanoyl-ACP (n-C8:0ACP)  (mitochondrion)
   Genes: YALI0C19624g

16. acetyl-CoA carboxylase, EC 6.4.1.2
   Acetyl-CoA + ATP + Bicarbonate => H+ + Phosphate + ADP + Malonyl-CoA  (cytosol)
   Genes: YALI0C11407g and YALI0E30591g

Genes: YALI0F30679g, YALI0A19096g, YALI0C19624g, YALI0D14850g, YALI0D24629g, YALI0F29975g, YALI0E18590g, YALI0C11407g, YALI0E30591g

Subsystem: Fatty acid biosynthesis